Path2Models BMID000000141229: Polycyclic aromatic hydrocarbon degradation
Organism: Xylella fastidiosa (strain M12)
1 reaction and 2 genes.
The model assigns no subsystems; reactions are grouped by the KEGG pathway of their KEGG reaction, so a group may be only a fragment of its pathway. Arrows are two-way because the pipeline did not curate directions.

- 2 H(+) + dioxygen + acene + 2 e(-) <=> Anthracene-9,10-dihydrodiol in the intracellular. R07687 (EC 1.14.-.-), encoded by Xfasm12_1853 or Xfasm12_1870. KEGG R07687.